A KEGG organism pathway
Organism: Flavobacteriaceae bacterium 3519-10 (Prokaryotes > Bacteria > Bacteroidota > unclassified Flavobacteriaceae)
The steps and any description are KEGG's general ones. This genome's genes are matched to them by orthology.

## Reaction sequence 1 (genes listed for only part of it)
1) 3-Phospho-D-glycerate => 3-Phosphonooxypyruvate. 3-Phospho-D-glycerate + NAD+ <=> 3-Phosphonooxypyruvate + NADH + H+ (R01513, EC 1.1.1.95). Catalysed by D-3-phosphoglycerate dehydrogenase / 2-oxoglutarate reductase: FIC_00155, FIC_00525, FIC_01053.
2) 3-Phosphonooxypyruvate => O-Phospho-L-serine. O-Phospho-L-serine + 2-Oxoglutarate <=> 3-Phosphonooxypyruvate + L-Glutamate (R04173, EC 2.6.1.52). Catalysed by phosphoserine aminotransferase: FIC_01054.
3) O-Phospho-L-serine => L-Serine. Reaction R00582. No gene is listed for this step.

## Reaction sequence 2 (genes listed for only part of it)
1) Formaldehyde => Glycerone. Reaction R01440. No gene is listed for this step.
2) Glycerone => Glycerone phosphate. Reaction R01011. No gene is listed for this step.
3) Glycerone phosphate <=> D-Fructose 1,6-bisphosphate. D-Fructose 1,6-bisphosphate <=> Glycerone phosphate + D-Glyceraldehyde 3-phosphate (R01068, EC 4.1.2.13). Catalysed by fructose-bisphosphate aldolase, class II: FIC_02496.
4) D-Fructose 1,6-bisphosphate => D-Fructose 6-phosphate. D-Fructose 1,6-bisphosphate + H2O <=> D-Fructose 6-phosphate + Orthophosphate (R00762, EC 3.1.3.11). Catalysed by fructose-1,6-bisphosphatase I: FIC_01896.

## Further reactions
Glycine => L-Serine. 5,10-Methylenetetrahydrofolate + Glycine + H2O <=> Tetrahydrofolate + L-Serine (R00945, EC 2.1.2.1). Catalysed by glycine hydroxymethyltransferase: FIC_00321.
2-Phospho-D-glycerate <=> Phosphoenolpyruvate. 2-Phospho-D-glycerate <=> Phosphoenolpyruvate + H2O (R00658, EC 4.2.1.11). Catalysed by enolase 1/2/3: FIC_01992.
Phosphoenolpyruvate => Oxaloacetate. Orthophosphate + Oxaloacetate <=> H2O + Phosphoenolpyruvate + CO2 (R00345, EC 4.1.1.31). Catalysed by phosphoenolpyruvate carboxylase: FIC_00592.
Oxaloacetate => (S)-Malate. (S)-Malate + NAD+ <=> Oxaloacetate + NADH + H+ (R00342, EC 1.1.1.37). Catalysed by malate dehydrogenase: FIC_02092.
Acetate <=> Acetyl-CoA. ATP + Acetate + CoA <=> AMP + Diphosphate + Acetyl-CoA (R00235, EC 6.2.1.1). Catalysed by acetyl-CoA synthetase: FIC_01006.
(2R)-3-Sulfolactate => 3-Sulfopyruvate. (2R)-3-Sulfolactate + NAD+ <=> 3-Sulfopyruvate + NADH + H+ (R07136, EC 1.1.1.37). Catalysed by malate dehydrogenase: FIC_02092.
D-Fructose 6-phosphate => D-Fructose 1,6-bisphosphate. ATP + D-Fructose 6-phosphate <=> ADP + D-Fructose 1,6-bisphosphate (R00756, EC 2.7.1.11). Catalysed by 6-phosphofructokinase 1: FIC_00682.
L-Serine => 5,10-Methylenetetrahydromethanopterin. L-Serine + 5,6,7,8-Tetrahydromethanopterin <=> 5,10-Methylenetetrahydromethanopterin + Glycine + H2O (R09099, EC 2.1.2.1). Catalysed by glycine hydroxymethyltransferase: FIC_00321.
2-Phospho-D-glycerate <=> 3-Phospho-D-glycerate (R01518, EC 5.4.2.12). Catalysed by 2,3-bisphosphoglycerate-independent phosphoglycerate mutase: FIC_01327.

This pathway is Methane metabolism - Flavobacteriaceae bacterium 3519-10.
KEGG pathway fba00680
Class: Metabolism > Energy metabolism
